UTI89 (PaulineGHG/aucomana): type I lipoteichoic acid biosynthesis (S. aureus)
Organism: an organism or community that the file does not name
6 reactions and 14 genes.

1. diacylglycerol kinase (DIACYLGLYKIN-RXN)
   ATP + a 1,2-diacyl-sn-glycerol => H+ + a 1,2-diacyl-sn-glycerol 3-phosphate + ADP  (cytosol)
   Genes: (UTI89_C4612) or (UTI89_C2362)

2. phosphatidate cytidylyltransferase (CDPDIGLYSYN-RXN)
   H+ + CTP + a 1,2-diacyl-sn-glycerol 3-phosphate => a CDP-diacylglycerol + diphosphate  (cytosol)
   Genes: (UTI89_C0190) or (UTI89_C1631)

3. hypothetical protein YnjF (PHOSPHAGLYPSYN-RXN)
   sn-glycerol 3-phosphate + a CDP-diacylglycerol => CMP + 1-(3-sn-phosphatidyl)-sn-glycerol 3-phosphate + H+  (cytosol)
   Genes: (UTI89_C1630) or (UTI89_C1954) or (UTI89_C2113)

4. hypothetical protein (PGPPHOSPHA-RXN)
   1-(3-sn-phosphatidyl)-sn-glycerol 3-phosphate + H2O => an L-1-phosphatidyl-sn-glycerol + phosphate  (cytosol)
   Genes: (UTI89_C1549) or (UTI89_C0441) or (UTI89_C2451)

5. putative UTP--glucose-1-phosphate uridylyltransferase (GLUC1PURIDYLTRANS-RXN)
   α-D-glucopyranose 1-phosphate + H+ + UTP <=> UDP-α-D-glucose + diphosphate  (cytosol)
   Genes: (UTI89_C1432) or (UTI89_C2314)

6. putative peptide synthetase (RXN-18014)
   ATP + D-alanine + a holo [D-alanyl carrier protein] => a D-alanyl-[D-alanyl carrier protein] + AMP + diphosphate  (cytosol)
   Genes: (UTI89_C2219) or (UTI89_C2210)